Pathway: Metabolic pathways - Flavobacterium cyclinae (part 1 of 5)
KEGG pathway fcc01100
Organism: Flavobacterium cyclinae (Prokaryotes > Bacteria > Bacteroidota > Flavobacterium)
Projected from a reference pathway through KEGG orthologs, so not all of it need apply to this organism.
Class: Pathway map

Fatty acid biosynthesis, elongation (module M00083, complete in this genome):
1. Acetyl-[acyl-carrier protein] + Malonyl-[acyl-carrier protein] <=> Acetoacetyl-[acp]. Acetyl-[acyl-carrier protein] + Malonyl-[acyl-carrier protein] <=> Acetoacetyl-[acp] + CO2 + Acyl-carrier protein (R04355, EC 2.3.1.179). Catalysed by 3-oxoacyl-[acyl-carrier-protein] synthase II: fabF (LOS86_13260).
2. Acetoacetyl-[acp] <=> (3R)-3-Hydroxybutanoyl-[acyl-carrier protein]. (3R)-3-Hydroxybutanoyl-[acyl-carrier protein] + NADP+ <=> Acetoacetyl-[acp] + NADPH + H+ (R04533, EC 1.1.1.100). Catalysed by 3-oxoacyl-[acyl-carrier protein] reductase: fabG (LOS86_09435).
3. (3R)-3-Hydroxybutanoyl-[acyl-carrier protein] <=> But-2-enoyl-[acyl-carrier protein]. (3R)-3-Hydroxybutanoyl-[acyl-carrier protein] <=> But-2-enoyl-[acyl-carrier protein] + H2O (R04428, EC 4.2.1.59). Catalysed by UDP-3-O-[3-hydroxymyristoyl] N-acetylglucosamine deacetylase / 3-hydroxyacyl-[acyl-carrier-protein] dehydratase: LOS86_08485.
4. But-2-enoyl-[acyl-carrier protein] <=> Butyryl-[acp]. Butyryl-[acp] + NAD+ <=> But-2-enoyl-[acyl-carrier protein] + NADH + H+ (R04429, EC 1.3.1.9). Catalysed by enoyl-[acyl-carrier protein] reductase / trans-2-enoyl-CoA reductase (NAD+): LOS86_09205; enoyl-[acyl-carrier protein] reductase II: LOS86_09515.
5. Butyryl-[acp] + Malonyl-[acyl-carrier protein] <=> 3-Oxohexanoyl-[acp]. Butyryl-[acp] + Malonyl-[acyl-carrier protein] <=> 3-Oxohexanoyl-[acp] + CO2 + Acyl-carrier protein (R04952, EC 2.3.1.179). Catalysed by 3-oxoacyl-[acyl-carrier-protein] synthase II: fabF.
6. 3-Oxohexanoyl-[acp] <=> (3R)-3-Hydroxyhexanoyl-[acyl-carrier protein]. (3R)-3-Hydroxyhexanoyl-[acyl-carrier protein] + NADP+ <=> 3-Oxohexanoyl-[acp] + NADPH + H+ (R04953, EC 1.1.1.100). Catalysed by 3-oxoacyl-[acyl-carrier protein] reductase: fabG.
7. (3R)-3-Hydroxyhexanoyl-[acyl-carrier protein] <=> trans-Hex-2-enoyl-[acp]. (3R)-3-Hydroxyhexanoyl-[acyl-carrier protein] <=> trans-Hex-2-enoyl-[acp] + H2O (R04954, EC 4.2.1.59). Catalysed by UDP-3-O-[3-hydroxymyristoyl] N-acetylglucosamine deacetylase / 3-hydroxyacyl-[acyl-carrier-protein] dehydratase: LOS86_08485.
8. trans-Hex-2-enoyl-[acp] <=> Hexanoyl-[acp]. Hexanoyl-[acp] + NAD+ <=> trans-Hex-2-enoyl-[acp] + NADH + H+ (R04955, EC 1.3.1.9). Catalysed by enoyl-[acyl-carrier protein] reductase / trans-2-enoyl-CoA reductase (NAD+): LOS86_09205; enoyl-[acyl-carrier protein] reductase II: LOS86_09515.
9. Hexanoyl-[acp] + Malonyl-[acyl-carrier protein] <=> 3-Oxooctanoyl-[acp]. Hexanoyl-[acp] + Malonyl-[acyl-carrier protein] <=> 3-Oxooctanoyl-[acp] + CO2 + Acyl-carrier protein (R04957, EC 2.3.1.179). Catalysed by 3-oxoacyl-[acyl-carrier-protein] synthase II: fabF.
10. 3-Oxooctanoyl-[acp] <=> (3R)-3-Hydroxyoctanoyl-[acyl-carrier protein]. (3R)-3-Hydroxyoctanoyl-[acyl-carrier protein] + NADP+ <=> 3-Oxooctanoyl-[acp] + NADPH + H+ (R04536, EC 1.1.1.100). Catalysed by 3-oxoacyl-[acyl-carrier protein] reductase: fabG.
11. (3R)-3-Hydroxyoctanoyl-[acyl-carrier protein] <=> trans-Oct-2-enoyl-[acp]. (3R)-3-Hydroxyoctanoyl-[acyl-carrier protein] <=> trans-Oct-2-enoyl-[acp] + H2O (R04537, EC 4.2.1.59). Catalysed by UDP-3-O-[3-hydroxymyristoyl] N-acetylglucosamine deacetylase / 3-hydroxyacyl-[acyl-carrier-protein] dehydratase: LOS86_08485.
12. trans-Oct-2-enoyl-[acp] <=> Octanoyl-[acp]. Octanoyl-[acp] + NAD+ <=> trans-Oct-2-enoyl-[acp] + NADH + H+ (R04958, EC 1.3.1.9). Catalysed by enoyl-[acyl-carrier protein] reductase / trans-2-enoyl-CoA reductase (NAD+): LOS86_09205; enoyl-[acyl-carrier protein] reductase II: LOS86_09515.
13. Octanoyl-[acp] + Malonyl-[acyl-carrier protein] <=> 3-Oxodecanoyl-[acp]. Octanoyl-[acp] + Malonyl-[acyl-carrier protein] <=> 3-Oxodecanoyl-[acp] + CO2 + Acyl-carrier protein (R04960, EC 2.3.1.179). Catalysed by 3-oxoacyl-[acyl-carrier-protein] synthase II: fabF.
14. 3-Oxodecanoyl-[acp] <=> (3R)-3-Hydroxydecanoyl-[acyl-carrier protein]. (3R)-3-Hydroxydecanoyl-[acyl-carrier protein] + NADP+ <=> 3-Oxodecanoyl-[acp] + NADPH (R04534, EC 1.1.1.100). Catalysed by 3-oxoacyl-[acyl-carrier protein] reductase: fabG.
15. (3R)-3-Hydroxydecanoyl-[acyl-carrier protein] <=> trans-Dec-2-enoyl-[acp]. (3R)-3-Hydroxydecanoyl-[acyl-carrier protein] <=> trans-Dec-2-enoyl-[acp] + H2O (R04535, EC 4.2.1.59). Catalysed by UDP-3-O-[3-hydroxymyristoyl] N-acetylglucosamine deacetylase / 3-hydroxyacyl-[acyl-carrier-protein] dehydratase: LOS86_08485.
16. trans-Dec-2-enoyl-[acp] <=> Decanoyl-[acp]. Decanoyl-[acp] + NAD+ <=> trans-Dec-2-enoyl-[acp] + NADH + H+ (R04961, EC 1.3.1.9). Catalysed by enoyl-[acyl-carrier protein] reductase / trans-2-enoyl-CoA reductase (NAD+): LOS86_09205; enoyl-[acyl-carrier protein] reductase II: LOS86_09515.
17. Decanoyl-[acp] + Malonyl-[acyl-carrier protein] <=> 3-Oxododecanoyl-[acp]. Decanoyl-[acp] + Malonyl-[acyl-carrier protein] <=> 3-Oxododecanoyl-[acp] + CO2 + Acyl-carrier protein (R04963, EC 2.3.1.179). Catalysed by 3-oxoacyl-[acyl-carrier-protein] synthase II: fabF.
18. 3-Oxododecanoyl-[acp] <=> (3R)-3-Hydroxydodecanoyl-[acyl-carrier protein]. (3R)-3-Hydroxydodecanoyl-[acyl-carrier protein] + NADP+ <=> 3-Oxododecanoyl-[acp] + NADPH + H+ (R04964, EC 1.1.1.100). Catalysed by 3-oxoacyl-[acyl-carrier protein] reductase: fabG.
19. (3R)-3-Hydroxydodecanoyl-[acyl-carrier protein] <=> trans-Dodec-2-enoyl-[acp]. (3R)-3-Hydroxydodecanoyl-[acyl-carrier protein] <=> trans-Dodec-2-enoyl-[acp] + H2O (R04965, EC 4.2.1.59). Catalysed by UDP-3-O-[3-hydroxymyristoyl] N-acetylglucosamine deacetylase / 3-hydroxyacyl-[acyl-carrier-protein] dehydratase: LOS86_08485.
20. trans-Dodec-2-enoyl-[acp] <=> Dodecanoyl-[acyl-carrier protein]. Dodecanoyl-[acyl-carrier protein] + NAD+ <=> trans-Dodec-2-enoyl-[acp] + NADH + H+ (R04724, EC 1.3.1.9). Catalysed by enoyl-[acyl-carrier protein] reductase / trans-2-enoyl-CoA reductase (NAD+): LOS86_09205; enoyl-[acyl-carrier protein] reductase II: LOS86_09515.
21. Dodecanoyl-[acyl-carrier protein] + Malonyl-[acyl-carrier protein] <=> 3-Oxotetradecanoyl-[acp]. Dodecanoyl-[acyl-carrier protein] + Malonyl-[acyl-carrier protein] <=> 3-Oxotetradecanoyl-[acp] + CO2 + Acyl-carrier protein (R04726, EC 2.3.1.179). Catalysed by 3-oxoacyl-[acyl-carrier-protein] synthase II: fabF.
22. 3-Oxotetradecanoyl-[acp] <=> (3R)-3-Hydroxytetradecanoyl-[acyl-carrier protein]. (3R)-3-Hydroxytetradecanoyl-[acyl-carrier protein] + NADP+ <=> 3-Oxotetradecanoyl-[acp] + NADPH + H+ (R04566, EC 1.1.1.100). Catalysed by 3-oxoacyl-[acyl-carrier protein] reductase: fabG.
23. (3R)-3-Hydroxytetradecanoyl-[acyl-carrier protein] <=> trans-Tetradec-2-enoyl-[acp]. (3R)-3-Hydroxytetradecanoyl-[acyl-carrier protein] <=> trans-Tetradec-2-enoyl-[acp] + H2O (R04568, EC 4.2.1.59). Catalysed by UDP-3-O-[3-hydroxymyristoyl] N-acetylglucosamine deacetylase / 3-hydroxyacyl-[acyl-carrier-protein] dehydratase: LOS86_08485.
24. trans-Tetradec-2-enoyl-[acp] <=> Tetradecanoyl-[acp]. Tetradecanoyl-[acp] + NAD+ <=> trans-Tetradec-2-enoyl-[acp] + NADH + H+ (R04966, EC 1.3.1.9). Catalysed by enoyl-[acyl-carrier protein] reductase / trans-2-enoyl-CoA reductase (NAD+): LOS86_09205; enoyl-[acyl-carrier protein] reductase II: LOS86_09515.
25. Tetradecanoyl-[acp] + Malonyl-[acyl-carrier protein] <=> 3-Oxohexadecanoyl-[acp]. Tetradecanoyl-[acp] + Malonyl-[acyl-carrier protein] <=> 3-Oxohexadecanoyl-[acp] + CO2 + Acyl-carrier protein (R04968, EC 2.3.1.179). Catalysed by 3-oxoacyl-[acyl-carrier-protein] synthase II: fabF.
26. 3-Oxohexadecanoyl-[acp] <=> (3R)-3-Hydroxypalmitoyl-[acyl-carrier protein]. (3R)-3-Hydroxypalmitoyl-[acyl-carrier protein] + NADP+ <=> 3-Oxohexadecanoyl-[acp] + NADPH + H+ (R04543, EC 1.1.1.100). Catalysed by 3-oxoacyl-[acyl-carrier protein] reductase: fabG.
27. (3R)-3-Hydroxypalmitoyl-[acyl-carrier protein] <=> trans-Hexadec-2-enoyl-[acp]. (3R)-3-Hydroxypalmitoyl-[acyl-carrier protein] <=> trans-Hexadec-2-enoyl-[acp] + H2O (R04544, EC 4.2.1.59). Catalysed by UDP-3-O-[3-hydroxymyristoyl] N-acetylglucosamine deacetylase / 3-hydroxyacyl-[acyl-carrier-protein] dehydratase: LOS86_08485.
28. trans-Hexadec-2-enoyl-[acp] <=> Hexadecanoyl-[acp]. Hexadecanoyl-[acp] + NAD+ <=> trans-Hexadec-2-enoyl-[acp] + NADH + H+ (R04969, EC 1.3.1.9). Catalysed by enoyl-[acyl-carrier protein] reductase / trans-2-enoyl-CoA reductase (NAD+): LOS86_09205; enoyl-[acyl-carrier protein] reductase II: LOS86_09515.

De novo purine biosynthesis, PRPP + glutamine => IMP (module M00048, complete in this genome):
1. 5-Phospho-alpha-D-ribose 1-diphosphate + L-Glutamine <=> 5-Phosphoribosylamine. 5-Phosphoribosylamine + Diphosphate + L-Glutamate <=> L-Glutamine + 5-Phospho-alpha-D-ribose 1-diphosphate + H2O (R01072, EC 2.4.2.14). Catalysed by amidophosphoribosyltransferase: LOS86_13215.
2. 5-Phosphoribosylamine <=> 5'-Phosphoribosylglycinamide. ATP + 5-Phosphoribosylamine + Glycine <=> ADP + Orthophosphate + 5'-Phosphoribosylglycinamide (R04144, EC 6.3.4.13). Catalysed by phosphoribosylamine---glycine ligase: purD (LOS86_00440).
3. 5'-Phosphoribosylglycinamide <=> 5'-Phosphoribosyl-N-formylglycinamide. 10-Formyltetrahydrofolate + 5'-Phosphoribosylglycinamide <=> Tetrahydrofolate + 5'-Phosphoribosyl-N-formylglycinamide (R04325, EC 2.1.2.2). Catalysed by phosphoribosylglycinamide formyltransferase 1: LOS86_13250.
4. 5'-Phosphoribosyl-N-formylglycinamide <=> 2-(Formamido)-N1-(5'-phosphoribosyl)acetamidine. ATP + 5'-Phosphoribosyl-N-formylglycinamide + L-Glutamine + H2O <=> ADP + Orthophosphate + 2-(Formamido)-N1-(5'-phosphoribosyl)acetamidine + L-Glutamate (R04463, EC 6.3.5.3). Catalysed by phosphoribosylformylglycinamidine synthase: purL (LOS86_08300).
5. 2-(Formamido)-N1-(5'-phosphoribosyl)acetamidine <=> Aminoimidazole ribotide. ATP + 2-(Formamido)-N1-(5'-phosphoribosyl)acetamidine <=> ADP + Orthophosphate + Aminoimidazole ribotide (R04208, EC 6.3.3.1). Catalysed by phosphoribosylformylglycinamidine cyclo-ligase: LOS86_09590.
6. Aminoimidazole ribotide <=> 5-Carboxyamino-1-(5-phospho-D-ribosyl)imidazole. ATP + Aminoimidazole ribotide + HCO3- <=> ADP + Orthophosphate + 5-Carboxyamino-1-(5-phospho-D-ribosyl)imidazole (R07404, EC 6.3.4.18). Catalysed by 5-(carboxyamino)imidazole ribonucleotide synthase: LOS86_11745.
7. 5-Carboxyamino-1-(5-phospho-D-ribosyl)imidazole <=> 1-(5-Phospho-D-ribosyl)-5-amino-4-imidazolecarboxylate (R07405, EC 5.4.99.18). Catalysed by 5-(carboxyamino)imidazole ribonucleotide mutase: purE (LOS86_11755).
8. 1-(5-Phospho-D-ribosyl)-5-amino-4-imidazolecarboxylate <=> 1-(5'-Phosphoribosyl)-5-amino-4-(N-succinocarboxamide)-imidazole. ATP + 1-(5-Phospho-D-ribosyl)-5-amino-4-imidazolecarboxylate + L-Aspartate <=> ADP + Orthophosphate + 1-(5'-Phosphoribosyl)-5-amino-4-(N-succinocarboxamide)-imidazole (R04591, EC 6.3.2.6). Catalysed by phosphoribosylaminoimidazole-succinocarboxamide synthase: LOS86_04745.
9. 1-(5'-Phosphoribosyl)-5-amino-4-(N-succinocarboxamide)-imidazole <=> 1-(5'-Phosphoribosyl)-5-amino-4-imidazolecarboxamide. 1-(5'-Phosphoribosyl)-5-amino-4-(N-succinocarboxamide)-imidazole <=> Fumarate + 1-(5'-Phosphoribosyl)-5-amino-4-imidazolecarboxamide (R04559, EC 4.3.2.2). Catalysed by adenylosuccinate lyase: purB (LOS86_05085).
10. 1-(5'-Phosphoribosyl)-5-amino-4-imidazolecarboxamide <=> 1-(5'-Phosphoribosyl)-5-formamido-4-imidazolecarboxamide. 10-Formyltetrahydrofolate + 1-(5'-Phosphoribosyl)-5-amino-4-imidazolecarboxamide <=> Tetrahydrofolate + 1-(5'-Phosphoribosyl)-5-formamido-4-imidazolecarboxamide (R04560, EC 2.1.2.3). Catalysed by phosphoribosylaminoimidazolecarboxamide formyltransferase / IMP cyclohydrolase: purH (LOS86_12350).
11. 1-(5'-Phosphoribosyl)-5-formamido-4-imidazolecarboxamide <=> IMP. IMP + H2O <=> 1-(5'-Phosphoribosyl)-5-formamido-4-imidazolecarboxamide (R01127, EC 3.5.4.10). Catalysed by phosphoribosylaminoimidazolecarboxamide formyltransferase / IMP cyclohydrolase: purH.

Heme biosynthesis, plants and bacteria, glutamate => heme (module M00121, complete in this genome):
1. L-Glutamate <=> L-Glutamyl-tRNA(Glu). tRNA(Glu) + L-Glutamate + ATP <=> L-Glutamyl-tRNA(Glu) + Diphosphate + AMP (R05578, EC 6.1.1.17). Catalysed by glutamyl-tRNA synthetase: gltX (LOS86_00205).
2. L-Glutamyl-tRNA(Glu) <=> (S)-4-Amino-5-oxopentanoate. L-Glutamyl-tRNA(Glu) + NADPH + H+ <=> (S)-4-Amino-5-oxopentanoate + tRNA(Glu) + NADP+ (R04109, EC 1.2.1.70). Catalysed by glutamyl-tRNA reductase: hemA (LOS86_00730).
3. (S)-4-Amino-5-oxopentanoate <=> 5-Aminolevulinate. 5-Aminolevulinate <=> (S)-4-Amino-5-oxopentanoate (R02272, EC 5.4.3.8). Catalysed by glutamate-1-semialdehyde 2,1-aminomutase: hemL (LOS86_03450).
4. 5-Aminolevulinate <=> Porphobilinogen. 2 5-Aminolevulinate <=> Porphobilinogen + 2 H2O (R00036, EC 4.2.1.24). Catalysed by porphobilinogen synthase: hemB (LOS86_00685).
5. Porphobilinogen <=> Hydroxymethylbilane. 4 Porphobilinogen + H2O <=> Hydroxymethylbilane + 4 Ammonia (R00084, EC 2.5.1.61). Catalysed by hydroxymethylbilane synthase: hemC (LOS86_00725).
6. Hydroxymethylbilane <=> Uroporphyrinogen III. Hydroxymethylbilane <=> Uroporphyrinogen III + H2O (R03165, EC 4.2.1.75). Catalysed by uroporphyrinogen-III synthase: LOS86_00710, LOS86_01510.
7. Uroporphyrinogen III <=> Coproporphyrinogen III. Uroporphyrinogen III <=> Coproporphyrinogen III + 4 CO2 (R03197, EC 4.1.1.37). Catalysed by uroporphyrinogen decarboxylase: hemE (LOS86_00705).
8. Coproporphyrinogen III <=> Protoporphyrinogen IX. Coproporphyrinogen III + Oxygen <=> Protoporphyrinogen IX + 2 CO2 + 2 H2O (R03220, EC 1.3.3.3). Catalysed by coproporphyrinogen III oxidase: hemF (LOS86_00700). Alternatively: Coproporphyrinogen III + 2 S-Adenosyl-L-methionine <=> Protoporphyrinogen IX + 2 CO2 + 2 L-Methionine + 2 5'-Deoxyadenosine (R06895, EC 1.3.98.3). Catalysed by oxygen-independent coproporphyrinogen III oxidase: hemN (LOS86_08590).
9. Protoporphyrinogen IX <=> Protoporphyrin. Protoporphyrinogen IX + 3 Acceptor <=> Protoporphyrin + 3 Reduced acceptor (R12605, EC 1.3.99.-). Catalysed by protoporphyrinogen IX oxidase: LOS86_00745.
10. Protoporphyrin <=> Heme. Protoporphyrin + Fe2+ <=> Heme + 2 H+ (R00310, EC 4.98.1.1). Catalysed by protoporphyrin/coproporphyrin ferrochelatase: hemH (LOS86_00740).

Histidine biosynthesis, PRPP => histidine (module M00026, complete in this genome):
1. 5-Phospho-alpha-D-ribose 1-diphosphate <=> 1-(5-Phospho-D-ribosyl)-ATP. 1-(5-Phospho-D-ribosyl)-ATP + Diphosphate <=> ATP + 5-Phospho-alpha-D-ribose 1-diphosphate (R01071, EC 2.4.2.17). Catalysed by ATP phosphoribosyltransferase: hisG (LOS86_07045).
2. 1-(5-Phospho-D-ribosyl)-ATP <=> Phosphoribosyl-AMP. 1-(5-Phospho-D-ribosyl)-ATP + H2O <=> Phosphoribosyl-AMP + Diphosphate (R04035, EC 3.6.1.31). Catalysed by phosphoribosyl-AMP cyclohydrolase / phosphoribosyl-ATP pyrophosphohydrolase: hisIE (LOS86_07080).
3. Phosphoribosyl-AMP <=> 5-(5-Phospho-D-ribosylaminoformimino)-1-(5-phosphoribosyl)-imidazole-4-carboxamide. Phosphoribosyl-AMP + H2O <=> 5-(5-Phospho-D-ribosylaminoformimino)-1-(5-phosphoribosyl)-imidazole-4-carboxamide (R04037, EC 3.5.4.19). Catalysed by phosphoribosyl-AMP cyclohydrolase / phosphoribosyl-ATP pyrophosphohydrolase: hisIE.
4. 5-(5-Phospho-D-ribosylaminoformimino)-1-(5-phosphoribosyl)-imidazole-4-carboxamide <=> N-(5'-Phospho-D-1'-ribulosylformimino)-5-amino-1-(5''-phospho-D-ribosyl)-4-imidazolecarboxamide (R04640, EC 5.3.1.16). Catalysed by phosphoribosylformimino-5-aminoimidazole carboxamide ribotide isomerase: hisA (LOS86_07070).
5. N-(5'-Phospho-D-1'-ribulosylformimino)-5-amino-1-(5''-phospho-D-ribosyl)-4-imidazolecarboxamide <=> D-erythro-1-(Imidazol-4-yl)glycerol 3-phosphate. N-(5'-Phospho-D-1'-ribulosylformimino)-5-amino-1-(5''-phospho-D-ribosyl)-4-imidazolecarboxamide + L-Glutamine <=> D-erythro-1-(Imidazol-4-yl)glycerol 3-phosphate + 1-(5'-Phosphoribosyl)-5-amino-4-imidazolecarboxamide + L-Glutamate (R04558, EC 4.3.2.10). Catalysed by imidazole glycerol-phosphate synthase subunit HisF: hisF (LOS86_07075); imidazole glycerol-phosphate synthase subunit HisH: hisH (LOS86_07065).
6. D-erythro-1-(Imidazol-4-yl)glycerol 3-phosphate <=> 3-(Imidazol-4-yl)-2-oxopropyl phosphate. D-erythro-1-(Imidazol-4-yl)glycerol 3-phosphate <=> 3-(Imidazol-4-yl)-2-oxopropyl phosphate + H2O (R03457, EC 4.2.1.19). Catalysed by imidazoleglycerol-phosphate dehydratase / histidinol-phosphatase: hisB (LOS86_07060).
7. 3-(Imidazol-4-yl)-2-oxopropyl phosphate <=> L-Histidinol phosphate. L-Histidinol phosphate + 2-Oxoglutarate <=> 3-(Imidazol-4-yl)-2-oxopropyl phosphate + L-Glutamate (R03243, EC 2.6.1.9). Catalysed by histidinol-phosphate aminotransferase: hisC (LOS86_07055).
8. L-Histidinol phosphate <=> L-Histidinol. L-Histidinol phosphate + H2O <=> L-Histidinol + Orthophosphate (R03013, EC 3.1.3.15). Catalysed by imidazoleglycerol-phosphate dehydratase / histidinol-phosphatase: hisB.
9. L-Histidinol <=> L-Histidinal. L-Histidinol + NAD+ <=> L-Histidinal + NADH + H+ (R03012, EC 1.1.1.23). Catalysed by histidinol dehydrogenase: hisD (LOS86_07050).
10. L-Histidinal <=> L-Histidine. L-Histidinal + H2O + NAD+ <=> L-Histidine + NADH + H+ (R01163, EC 1.1.1.23). Catalysed by histidinol dehydrogenase: hisD.

Deoxyribonucleotide biosynthesis, ADP/GDP/CDP/UDP => dATP/dGTP/dCTP/dUTP (module M00053, complete in this genome):
1. ADP <=> dADP. dADP + Thioredoxin disulfide + H2O <=> Thioredoxin + ADP (R02017, EC 1.17.4.1). Catalysed by ribonucleoside-diphosphate reductase alpha chain: LOS86_12755; ribonucleoside-diphosphate reductase beta chain: LOS86_12760.
2. dADP <=> dATP. ATP + dADP <=> ADP + dATP (R01137, EC 2.7.4.6). Catalysed by nucleoside-diphosphate kinase: LOS86_10005.
3. New starting compound: GDP <=> dGDP. dGDP + Thioredoxin disulfide + H2O <=> GDP + Thioredoxin (R02019, EC 1.17.4.1). Catalysed by ribonucleoside-diphosphate reductase alpha chain: LOS86_12755; ribonucleoside-diphosphate reductase beta chain: LOS86_12760.
4. dGDP <=> dGTP. ATP + dGDP <=> ADP + dGTP (R01857, EC 2.7.4.6). Catalysed by nucleoside-diphosphate kinase: LOS86_10005.
5. New starting compound: CDP <=> dCDP. dCDP + Thioredoxin disulfide + H2O <=> Thioredoxin + CDP (R02024, EC 1.17.4.1). Catalysed by ribonucleoside-diphosphate reductase alpha chain: LOS86_12755; ribonucleoside-diphosphate reductase beta chain: LOS86_12760.
6. dCDP <=> dCTP. ATP + dCDP <=> ADP + dCTP (R02326, EC 2.7.4.6). Catalysed by nucleoside-diphosphate kinase: LOS86_10005.
7. New starting compound: UDP <=> dUDP. dUDP + Thioredoxin disulfide + H2O <=> Thioredoxin + UDP (R02018, EC 1.17.4.1). Catalysed by ribonucleoside-diphosphate reductase alpha chain: LOS86_12755; ribonucleoside-diphosphate reductase beta chain: LOS86_12760.
8. dUDP <=> dUTP. ATP + dUDP <=> ADP + dUTP (R02331, EC 2.7.4.6). Catalysed by nucleoside-diphosphate kinase: LOS86_10005.

Gluconeogenesis, oxaloacetate => fructose-6P (module M00003, complete in this genome):
1. Oxaloacetate <=> Phosphoenolpyruvate. ATP + Oxaloacetate <=> ADP + Phosphoenolpyruvate + CO2 (R00341, EC 4.1.1.49). Catalysed by phosphoenolpyruvate carboxykinase (ATP): pckA (LOS86_01505).
2. Phosphoenolpyruvate <=> 2-Phospho-D-glycerate. 2-Phospho-D-glycerate <=> Phosphoenolpyruvate + H2O (R00658, EC 4.2.1.11). Catalysed by enolase 1/2/3: eno (LOS86_11470).
3. 2-Phospho-D-glycerate <=> 3-Phospho-D-glycerate (R01518, EC 5.4.2.12). Catalysed by 2,3-bisphosphoglycerate-independent phosphoglycerate mutase: gpmI (LOS86_02515).
4. 3-Phospho-D-glycerate <=> 3-Phospho-D-glyceroyl phosphate. ATP + 3-Phospho-D-glycerate <=> ADP + 3-Phospho-D-glyceroyl phosphate (R01512, EC 2.7.2.3). Catalysed by phosphoglycerate kinase: LOS86_00155.
5. 3-Phospho-D-glyceroyl phosphate <=> D-Glyceraldehyde 3-phosphate. D-Glyceraldehyde 3-phosphate + Orthophosphate + NAD+ <=> 3-Phospho-D-glyceroyl phosphate + NADH + H+ (R01061, EC 1.2.1.12). Catalysed by glyceraldehyde 3-phosphate dehydrogenase (phosphorylating): gap (LOS86_03685), LOS86_03870, gap (LOS86_06415).
6. D-Glyceraldehyde 3-phosphate <=> Glycerone phosphate (R01015, EC 5.3.1.1). Catalysed by triosephosphate isomerase (TIM): tpiA (LOS86_05360).
7. Glycerone phosphate + D-Glyceraldehyde 3-phosphate <=> D-Fructose 1,6-bisphosphate. D-Fructose 1,6-bisphosphate <=> Glycerone phosphate + D-Glyceraldehyde 3-phosphate (R01068, EC 4.1.2.13). Catalysed by fructose-bisphosphate aldolase, class II: fbaA (LOS86_12325).
8. D-Fructose 1,6-bisphosphate <=> D-Fructose 6-phosphate. D-Fructose 1,6-bisphosphate + H2O <=> D-Fructose 6-phosphate + Orthophosphate (R00762, EC 3.1.3.11). Catalysed by fructose-1,6-bisphosphatase I: fbp (LOS86_12810).

Citrate cycle, first carbon oxidation, oxaloacetate => 2-oxoglutarate (module M00010, complete in this genome):
1. Oxaloacetate + Acetyl-CoA <=> Citrate. Citrate + CoA <=> Acetyl-CoA + H2O + Oxaloacetate (R00351, EC 2.3.3.1). Catalysed by citrate synthase: LOS86_11465.
2. Citrate <=> Isocitrate. Citrate <=> cis-Aconitate + H2O (R01325, EC 4.2.1.3). Catalysed by aconitate hydratase: LOS86_10685; aconitate hydratase 2 / 2-methylisocitrate dehydratase: LOS86_10690. Then: Isocitrate <=> cis-Aconitate + H2O (R01900, EC 4.2.1.3). Catalysed by aconitate hydratase: LOS86_10685; aconitate hydratase 2 / 2-methylisocitrate dehydratase: LOS86_10690. Alternatively: Citrate <=> Isocitrate (R01324, EC 4.2.1.3). Catalysed by aconitate hydratase: LOS86_10685; aconitate hydratase 2 / 2-methylisocitrate dehydratase: LOS86_10690.
3. Isocitrate <=> 2-Oxoglutarate. Isocitrate + NADP+ <=> Oxalosuccinate + NADPH + H+ (R01899, EC 1.1.1.42). Catalysed by isocitrate dehydrogenase: LOS86_04995, LOS86_12980. Then: Oxalosuccinate <=> 2-Oxoglutarate + CO2 (R00268, EC 1.1.1.42). Catalysed by isocitrate dehydrogenase: LOS86_04995, LOS86_12980. Alternatively: Isocitrate + NADP+ <=> 2-Oxoglutarate + CO2 + NADPH + H+ (R00267, EC 1.1.1.42). Catalysed by isocitrate dehydrogenase: LOS86_04995, LOS86_12980.

Tryptophan biosynthesis, chorismate => tryptophan (module M00023, complete in this genome):
1. Chorismate <=> Anthranilate. Chorismate + Ammonia <=> Anthranilate + Pyruvate + H2O (R00985, EC 4.1.3.27). Catalysed by anthranilate synthase component I: LOS86_09340; anthranilate synthase component II: LOS86_09345. Alternatively: Chorismate + L-Glutamine <=> Anthranilate + Pyruvate + L-Glutamate (R00986, EC 4.1.3.27). Catalysed by anthranilate synthase component I: LOS86_09340; anthranilate synthase component II: LOS86_09345.
2. Anthranilate <=> N-(5-Phospho-D-ribosyl)anthranilate. N-(5-Phospho-D-ribosyl)anthranilate + Diphosphate <=> Anthranilate + 5-Phospho-alpha-D-ribose 1-diphosphate (R01073, EC 2.4.2.18). Catalysed by anthranilate phosphoribosyltransferase: trpD (LOS86_09350).
3. N-(5-Phospho-D-ribosyl)anthranilate <=> 1-(2-Carboxyphenylamino)-1-deoxy-D-ribulose 5-phosphate (R03509, EC 5.3.1.24). Catalysed by phosphoribosylanthranilate isomerase: LOS86_09360.
4. 1-(2-Carboxyphenylamino)-1-deoxy-D-ribulose 5-phosphate <=> Indoleglycerol phosphate. 1-(2-Carboxyphenylamino)-1-deoxy-D-ribulose 5-phosphate <=> Indoleglycerol phosphate + CO2 + H2O (R03508, EC 4.1.1.48). Catalysed by indole-3-glycerol phosphate synthase: trpC (LOS86_09355).
5. Indoleglycerol phosphate <=> L-Tryptophan. L-Serine + Indoleglycerol phosphate <=> L-Tryptophan + D-Glyceraldehyde 3-phosphate + H2O (R02722, EC 4.2.1.20). Catalysed by tryptophan synthase alpha chain: trpA (LOS86_09370); tryptophan synthase beta chain: trpB (LOS86_09365).

Isoleucine biosynthesis, threonine => 2-oxobutanoate => isoleucine (module M00570, complete in this genome):
1. L-Threonine <=> 2-Oxobutanoate. L-Threonine <=> 2-Oxobutanoate + Ammonia (R00996, EC 4.3.1.19). Catalysed by threonine dehydratase: ilvA (LOS86_06575).
2. 2-Oxobutanoate <=> (S)-2-Aceto-2-hydroxybutanoate. Pyruvate + 2-Oxobutanoate <=> (S)-2-Aceto-2-hydroxybutanoate + CO2 (R08648, EC 2.2.1.6). Catalysed by acetolactate synthase I/II/III large subunit: ilvB (LOS86_06560).
3. (S)-2-Aceto-2-hydroxybutanoate <=> (R)-3-Hydroxy-3-methyl-2-oxopentanoate (R05069, EC 1.1.1.86). Catalysed by ketol-acid reductoisomerase: ilvC (LOS86_06570).
4. (R)-3-Hydroxy-3-methyl-2-oxopentanoate => (R)-2,3-Dihydroxy-3-methylpentanoate. (R)-2,3-Dihydroxy-3-methylpentanoate + NADP+ <=> (R)-3-Hydroxy-3-methyl-2-oxopentanoate + NADPH + H+ (R05068, EC 1.1.1.86). Catalysed by ketol-acid reductoisomerase: ilvC.
5. (R)-2,3-Dihydroxy-3-methylpentanoate <=> (S)-3-Methyl-2-oxopentanoic acid. (R)-2,3-Dihydroxy-3-methylpentanoate <=> (S)-3-Methyl-2-oxopentanoic acid + H2O (R05070, EC 4.2.1.9). Catalysed by dihydroxy-acid dehydratase: ilvD (LOS86_06555).
6. (S)-3-Methyl-2-oxopentanoic acid <=> L-Isoleucine. L-Isoleucine + 2-Oxoglutarate <=> (S)-3-Methyl-2-oxopentanoic acid + L-Glutamate (R02199, EC 2.6.1.42). Catalysed by branched-chain amino acid aminotransferase: LOS86_04255, LOS86_06550, LOS86_09040.

Guanine ribonucleotide biosynthesis, IMP => GDP,GTP (module M00050, complete in this genome):
1. IMP <=> Xanthosine 5'-phosphate. IMP + NAD+ + H2O <=> Xanthosine 5'-phosphate + NADH + H+ (R01130, EC 1.1.1.205). Catalysed by IMP dehydrogenase: guaB (LOS86_05060).
2. Xanthosine 5'-phosphate <=> GMP. ATP + Xanthosine 5'-phosphate + Ammonia <=> AMP + Diphosphate + GMP (R01230, EC 6.3.5.2). Catalysed by GMP synthase (glutamine-hydrolysing): guaA (LOS86_09585). Alternatively: ATP + Xanthosine 5'-phosphate + L-Glutamine + H2O <=> AMP + Diphosphate + GMP + L-Glutamate (R01231, EC 6.3.5.2). Catalysed by GMP synthase (glutamine-hydrolysing): guaA.
3. GMP <=> GDP. ATP + GMP <=> ADP + GDP (R00332, EC 2.7.4.8). Catalysed by guanylate kinase: gmk (LOS86_13425).
4. GDP <=> GTP. ATP + GDP <=> ADP + GTP (R00330, EC 2.7.4.6). Catalysed by nucleoside-diphosphate kinase: LOS86_10005.

Pyrimidine ribonucleotide biosynthesis, UMP => UDP/UTP,CDP/CTP (module M00052, complete in this genome):
1. UMP <=> UDP. ATP + UMP <=> ADP + UDP (R00158, EC 2.7.4.22). Catalysed by uridylate kinase: pyrH (LOS86_01435).
2. UDP <=> UTP. ATP + UDP <=> ADP + UTP (R00156, EC 2.7.4.6). Catalysed by nucleoside-diphosphate kinase: LOS86_10005.
3. UTP <=> CTP. ATP + UTP + Ammonia <=> ADP + Orthophosphate + CTP (R00571, EC 6.3.4.2). Catalysed by CTP synthase: LOS86_09560. Alternatively: ATP + UTP + L-Glutamine + H2O <=> ADP + Orthophosphate + CTP + L-Glutamate (R00573, EC 6.3.4.2). Catalysed by CTP synthase: LOS86_09560.
4. CTP <=> CDP. ATP + CDP <=> ADP + CTP (R00570, EC 2.7.4.6). Catalysed by nucleoside-diphosphate kinase: LOS86_10005.

NAD biosynthesis, aspartate => quinolinate => NAD (module M00115, complete in this genome):
1. L-Aspartate <=> Iminoaspartate. L-Aspartate + Oxygen <=> Iminoaspartate + Hydrogen peroxide (R00481, EC 1.4.3.16). Catalysed by L-aspartate oxidase: nadB (LOS86_03340).
2. Iminoaspartate <=> Quinolinate. Quinolinate + 2 H2O + Orthophosphate <=> Iminoaspartate + Glycerone phosphate (R04292, EC 2.5.1.72). Catalysed by quinolinate synthase: nadA (LOS86_03345).
3. Quinolinate <=> Nicotinate D-ribonucleotide. Nicotinate D-ribonucleotide + Diphosphate + CO2 <=> Quinolinate + 5-Phospho-alpha-D-ribose 1-diphosphate (R03348, EC 2.4.2.19). Catalysed by nicotinate-nucleotide pyrophosphorylase (carboxylating): nadC (LOS86_09485).
4. Nicotinate D-ribonucleotide <=> Deamino-NAD+. ATP + Nicotinate D-ribonucleotide <=> Diphosphate + Deamino-NAD+ (R03005, EC 2.7.7.18). Catalysed by nicotinate-nucleotide adenylyltransferase: LOS86_13430.
5. Deamino-NAD+ <=> NAD+. ATP + Deamino-NAD+ + Ammonia <=> AMP + Diphosphate + NAD+ (R00189, EC 6.3.1.5). Catalysed by NAD+ synthase: nadE (LOS86_02640).

Pentose phosphate pathway, non-oxidative phase, fructose-6P => ribose-5P (module M00007, complete in this genome):
1. D-Fructose 6-phosphate + D-Glyceraldehyde 3-phosphate <=> D-Erythrose 4-phosphate + D-Xylulose 5-phosphate (R01067, EC 2.2.1.1). Catalysed by transketolase: LOS86_04550, LOS86_04555.
2. D-Erythrose 4-phosphate + D-Fructose 6-phosphate <=> Sedoheptulose 7-phosphate + D-Glyceraldehyde 3-phosphate. Sedoheptulose 7-phosphate + D-Glyceraldehyde 3-phosphate <=> D-Erythrose 4-phosphate + D-Fructose 6-phosphate (R08575, EC 2.2.1.2). Catalysed by transaldolase: fsa (LOS86_05825).
3. Sedoheptulose 7-phosphate + D-Glyceraldehyde 3-phosphate <=> D-Ribose 5-phosphate + D-Xylulose 5-phosphate (R01641, EC 2.2.1.1). Catalysed by transketolase: LOS86_04550, LOS86_04555.
4. D-Xylulose 5-phosphate <=> D-Ribulose 5-phosphate. D-Ribulose 5-phosphate <=> D-Xylulose 5-phosphate (R01529, EC 5.1.3.1). Catalysed by ribulose-phosphate 3-epimerase: rpe (LOS86_02750).
5. D-Ribulose 5-phosphate <=> D-Ribose 5-phosphate. D-Ribose 5-phosphate <=> D-Ribulose 5-phosphate (R01056, EC 5.3.1.6). Catalysed by ribose 5-phosphate isomerase B: rpiB (LOS86_00265).

Coenzyme A biosynthesis, pantothenate => CoA (module M00120, complete in this genome):
1. Pantothenate <=> D-4'-Phosphopantothenate. ATP + Pantothenate <=> ADP + D-4'-Phosphopantothenate (R03018, EC 2.7.1.33). Catalysed by type III pantothenate kinase: LOS86_12445.
2. D-4'-Phosphopantothenate <=> (R)-4'-Phosphopantothenoyl-L-cysteine. CTP + D-4'-Phosphopantothenate + L-Cysteine <=> CMP + Diphosphate + (R)-4'-Phosphopantothenoyl-L-cysteine (R04231, EC 6.3.2.5). Catalysed by phosphopantothenoylcysteine decarboxylase / phosphopantothenate---cysteine ligase: coaBC (LOS86_09220).
3. (R)-4'-Phosphopantothenoyl-L-cysteine <=> Pantetheine 4'-phosphate. (R)-4'-Phosphopantothenoyl-L-cysteine <=> Pantetheine 4'-phosphate + CO2 (R03269, EC 4.1.1.36). Catalysed by phosphopantothenoylcysteine decarboxylase / phosphopantothenate---cysteine ligase: coaBC.
4. Pantetheine 4'-phosphate <=> Dephospho-CoA. ATP + Pantetheine 4'-phosphate <=> Diphosphate + Dephospho-CoA (R03035, EC 2.7.7.3). Catalysed by pantetheine-phosphate adenylyltransferase: coaD (LOS86_05235).
5. Dephospho-CoA <=> CoA. ATP + Dephospho-CoA <=> ADP + CoA (R00130, EC 2.7.1.24). Catalysed by dephospho-CoA kinase: coaE (LOS86_09190).

Adenine ribonucleotide biosynthesis, IMP => ADP,ATP (module M00049, complete in this genome):
1. IMP <=> N6-(1,2-Dicarboxyethyl)-AMP. GTP + IMP + L-Aspartate <=> GDP + Orthophosphate + N6-(1,2-Dicarboxyethyl)-AMP (R01135, EC 6.3.4.4). Catalysed by adenylosuccinate synthase: LOS86_10370.
2. N6-(1,2-Dicarboxyethyl)-AMP <=> AMP. N6-(1,2-Dicarboxyethyl)-AMP <=> Fumarate + AMP (R01083, EC 4.3.2.2). Catalysed by adenylosuccinate lyase: purB.
3. AMP <=> ADP. ATP + AMP <=> 2 ADP (R00127, EC 2.7.4.3). Catalysed by adenylate kinase: LOS86_11730.
4. ADP <=> ATP. ATP + NDP <=> ADP + Nucleoside triphosphate (R00331, EC 2.7.4.6). Catalysed by nucleoside-diphosphate kinase: LOS86_10005.

CMP-KDO biosynthesis, ribulose-5P => CMP-KDO (module M00063, complete in this genome):
1. D-Ribulose 5-phosphate <=> D-Arabinose 5-phosphate. D-Arabinose 5-phosphate <=> D-Ribulose 5-phosphate (R01530, EC 5.3.1.13). Catalysed by arabinose-5-phosphate isomerase: LOS86_10945.
2. D-Arabinose 5-phosphate <=> 3-Deoxy-D-manno-octulosonate 8-phosphate. 3-Deoxy-D-manno-octulosonate 8-phosphate + Orthophosphate <=> Phosphoenolpyruvate + D-Arabinose 5-phosphate + H2O (R03254, EC 2.5.1.55). Catalysed by 2-dehydro-3-deoxyphosphooctonate aldolase (KDO 8-P synthase): kdsA (LOS86_08740).
